One subsystem of iEbie (maureencarey/paradigm), a genome-scale metabolic model of an organism or community that the file does not name: 3 reactions.
The model file names no subsystems; reactions are grouped by the subsystem or pathway that their identifiers have in BiGG, VMH, KEGG or MetaCyc, so a group may be only a fragment of its pathway.

1. Alanyl aminopeptidase (cys-gly), EC 3.4.11.1, 3.4.11.2, 3.4.13.18, 3.4.11.23, 3.4.13.-
   Cys Gly + H2O -> L-Cysteine + Glycine  (cytoplasm)
   Rhea 28784, 28785; KEGG R00899; MetaNetX MNXR95828

2. Sulfate adenyltransferase, EC 2.7.7.4
   ATP + GTP + H2O + Sulfate -> Adenosine 5'-phosphosulfate + GDP + Phosphate + Diphosphate  (cytoplasm)
   MetaNetX MNXR104241

3. Sulfite reductase (NADPH2), EC 1.8.1.2
   5 H+ + 3 NADPH + Sulfite -> 3 H2O + Hydrogen sulfide + 3 NADP+  (cytoplasm)
   Rhea 13804, 13802; KEGG R00858; MetaNetX MNXR104650

Subsystem: Cysteine Metabolism